Fatty acid biosynthesis in an organism or community that the file does not name
Subsystem of 1496.2543.PATRIC.KEGGprot.bhi (csbl/cdifficile_diet_interactions), a genome-scale metabolic model of an organism or community that the file does not name. It holds 22 reactions and 14 genes.
The model file names no subsystems; reactions are grouped by the subsystem or pathway that their identifiers have in BiGG, VMH, KEGG or MetaCyc, so a group may be only a fragment of its pathway.
Gene identifiers with a prefix, such as bhy:BHWA1_00910, appear to be sequence matches in KEGG and can belong to other species.

- D-3-Hydroxydodecanoyl-[acp] + NADP <=> 3-oxododecanoyl-acp + NADPH in the cytosol. 3-Oxo-Dodecanoyl-[Acyl-Carrier Protein] Reductase (EC 1.1.1.100, 2.3.1.85, 2.3.1.86), encoded by bhy:BHWA1_00910 or dwd:DSCW_59070 or cdc:CD196_1042 or cdc:CD196_2416.
- Decanoyl-ACP + Malonyl-acyl-carrierprotein- <=> CO2 + 3-oxododecanoyl-acp + ACP in the cytosol. 3-oxo-dodecanoyl-[acyl-carrier protein] synthase (EC 2.3.1.179, 2.3.1.180, 2.3.1.41), encoded by cdf:CD630_11840.
- Butyryl-ACP + Malonyl-acyl-carrierprotein- <=> CO2 + 3-Oxohexanoyl-[acp] + ACP in the cytosol. 3-oxo-hexanoyl-[acyl-carrier protein] synthase (EC 2.3.1.179, 2.3.1.180, 2.3.1.41), encoded by cdf:CD630_11840.
- D-3-Hydroxyhexanoyl-[acp] + NADP <=> 3-Oxohexanoyl-[acp] + NADPH in the cytosol. 3-Hydroxyhexanoyl-[Acyl-Carrier Protein] Reductase (EC 1.1.1.100, 2.3.1.85, 2.3.1.86), encoded by bhy:BHWA1_00910 or dwd:DSCW_59070 or cdc:CD196_1042 or cdc:CD196_2416.
- Octanoyl-ACP + Malonyl-acyl-carrierprotein- <=> 3-oxodecanoyl-acp + CO2 + ACP in the cytosol. 3-oxo-decanoyl-[acyl-carrier protein] synthase (EC 2.3.1.179, 2.3.1.180, 2.3.1.41), encoded by cdf:CD630_11840.
- Dodecanoyl-ACP + Malonyl-acyl-carrierprotein- <=> CO2 + 3-oxotetradecanoyl-acp + ACP in the cytosol. Beta-Ketoacyl-Acp Synthetase (EC 2.3.1.179, 2.3.1.180, 2.3.1.41), encoded by cdf:CD630_11840.
- HMA + NADP <=> 3-oxotetradecanoyl-acp + NADPH in the cytosol. 3-Oxo-Meristoyl-[Acyl-Carrier Protein] Reductase (EC 1.1.1.100, 2.3.1.85, 2.3.1.86), encoded by bhy:BHWA1_00910 or dwd:DSCW_59070 or cdc:CD196_1042 or cdc:CD196_2416.
- H+ + Hexanoyl-ACP + Malonyl-acyl-carrierprotein- <=> 3-oxooctanoyl-acp + CO2 + ACP in the cytosol. 3-oxo-octanoyl-[acyl-carrier protein] synthase (EC 2.3.1.179, 2.3.1.180, 2.3.1.41), encoded by cdf:CD630_11840.
- Acetyl-ACP + Malonyl-acyl-carrierprotein- <=> Acetoacetyl-ACP + CO2 + ACP in the cytosol. Acetoacetyl-[Acyl-Carrier Protein] Synthase (EC 2.3.1.179, 2.3.1.180, 2.3.1.41), encoded by cdf:CD630_11840.
- hexadecanoyl-acp + H+ + Malonyl-acyl-carrierprotein- <=> 3-Oxostearoyl-[acp] + CO2 + ACP in the cytosol. 3-Oxoacyl-[Acyl-Carrier-Protein] Synthase Homolog (EC 2.3.1.-, 2.3.1.179, 2.3.1.41), encoded by cdf:CD630_11840.
- ATP + Acetyl-CoA + H2CO3 => Malonyl-CoA + ADP + Phosphate + H+ in the cytosol. ACCOACr (EC 6.4.1.2), encoded by cdf:CD630_19390 or cdf:CD630_19360 or cdf:CD630_19380 or cdc:CD196_1817.
- Palmitate + ATP + CoA => Palmitoyl-CoA + PPi + AMP + H+ in the cytosol. Acyl-Coenzyme A Ligase (EC 6.2.1.3), encoded by ipo:Ilyop_2170 or bgm:CAL15_20670 or csr:Cspa_c50310.
- (R)-3-Hydroxyoctanoyl-[acyl-carrier protein] <=> (2E)-Octenoyl-[acp] + H2O in the cytosol. Fatty-Acid Synthase (EC 2.3.1.85, 2.3.1.86, 4.2.1.58), encoded by cdc:CD196_0140.
- NAD + Octanoyl-ACP <=> NADH + H+ + (2E)-Octenoyl-[acp] in the cytosol. Trans Oct-2-Enoyl-[Acp] Reductase (EC 1.3.1.9, 2.3.1.86), encoded by cdf:CD630_11800.
- D-3-Hydroxyhexanoyl-[acp] <=> (2E)-Hexenoyl-[acp] + H2O in the cytosol. Fatty-Acid Synthase (EC 2.3.1.85, 2.3.1.86, 4.2.1.58), encoded by cdc:CD196_0140.
- Hexanoyl-ACP + NAD <=> NADH + H+ + (2E)-Hexenoyl-[acp] in the cytosol. Trans Hex-2-Enoyl-[Acp]-Reductase (EC 1.3.1.9, 2.3.1.86), encoded by cdf:CD630_11800.
- (R)-3-Hydroxydecanoyl-[acyl-carrier protein] <=> (2E)-Decenoyl-[acp] + H2O + H+ in the cytosol. Fatty-Acid Synthase (EC 2.3.1.85, 2.3.1.86, 4.2.1.58), encoded by cdc:CD196_0140.
- (R)-3-Hydroxybutanoyl-[acyl-carrier protein] <=> But-2-enoyl-[acyl-carrier protein] + H2O in the cytosol. Crotonoyl-[Acyl-Carrier-Protein] Hydratase (EC 4.2.1.58), encoded by cdc:CD196_0140.
- D-3-Hydroxydodecanoyl-[acp] <=> (2E)-Dodecenoyl-[acp] + H2O in the cytosol. Fatty-Acid Synthase (EC 2.3.1.85, 2.3.1.86, 4.2.1.58), encoded by cdc:CD196_0140.
- Dodecanoyl-ACP + NAD <=> NADH + 2 H+ + (2E)-Dodecenoyl-[acp] in the cytosol. Trans Dodec-2-Enoyl-[Acp] Reductase (EC 1.3.1.9, 2.3.1.86), encoded by cdf:CD630_11800.
- HMA <=> (2E)-Tetradecenoyl-[acp] + H2O in the cytosol. Fatty-Acid Synthase (EC 2.3.1.85, 2.3.1.86, 4.2.1.59), encoded by cdc:CD196_0140.
- R-3-hydroxypalmitoyl-acyl-carrierprotein- + 2 H+ <=> (2E)-Hexadecenoyl-[acp] + H2O in the cytosol. Fatty-Acid Synthase (EC 2.3.1.85, 2.3.1.86, 4.2.1.61), encoded by cdc:CD196_0140.